filtered-Reactions.tbl (DriesClose/Validation-PaRMMoSaHN): UDP-N-acetyl-D-glucosamine biosynthesis II
Organism: an organism or community that the file does not name
7 reactions and 4 genes.

reaction | equation | compartment | EC | gene rule | PMID
D-glucose-6-phosphate aldose-ketose-isomerase | D-glucose-6-phosphate ⇌ D-fructose-6-phosphate | cytosol | 5.3.1.9 | OCPOBL_16605 or OCPOBL_20340 | -
L-glutamine:D-fructose-6-phosphate isomerase (deaminating) | L-Glutamine + D-fructose-6-phosphate ⇌ L-Glutamate + D-Glucosamine phosphate | cytosol | 2.6.1.16, 5.3.1.19 | OCPOBL_27280 | -
L-glutamine:D-fructose-6-phosphate isomerase (deaminating) | L-Glutamine + 6-O-phosphonato-beta-D-fructofuranose ⇌ L-Glutamate + D-Glucosamine phosphate | cytosol | 2.6.1.16, 5.3.1.19 | OCPOBL_27280 | -
beta-D-Glucose 6-phosphate ketol-isomerase | beta-D-Glucose 6-phosphate ⇌ D-fructose-6-phosphate | cytosol | 5.3.1.9 | OCPOBL_16605 or OCPOBL_20340 | -
N-Acetyl-D-glucosamine 1-phosphate 1,6-phosphomutase | N-Acetyl-D-glucosamine 6-phosphate ⇌ N-Acetyl-D-glucosamine1-phosphate | cytosol | 5.4.2.3, 2.7.5.2 | OCPOBL_27330 | -
alpha-D-Glucose 6-phosphate ketol-isomerase | D-glucose-6-phosphate ⇌ beta-D-Glucose 6-phosphate | cytosol | 5.3.1.9 | OCPOBL_16605 or OCPOBL_20340 | -
alpha-D-Glucose 6-phosphate ketol-isomerase | 6-O-phosphonato-alpha-D-glucopyranose ⇌ 6-O-phosphonato-beta-D-fructofuranose | cytosol | 5.3.1.9 | OCPOBL_16605 or OCPOBL_20340 | -